bin.1.orig (franciscozorrilla/metaGEM): Exchange and demand reactions
Organism: an organism or community that the file does not name
132 reactions.

Boundary reactions, extracellular space, both ways: (R)-Propane-1,2-diol; (S)-Propane-1,2-diol; D-Glucose; H2O; 1,3-Propanediol; H+; 2 Hydroxymethyl phenol; 2-Phosphoglycolate; L-Leucine; 4-Aminobenzoate; L-Alanine; Chloride; L-alanine-D-glutamate-meso-2,6-diaminoheptanedioate-D-alanine; Dextrin; L-Arabinose; Acetoacetate; Acetaldehyde; N-Acetyl-D-glucosamine; N-Acetyl-D-mannosamine; Phosphate; R Acetoin; Ammonium; Agmatine; D-Alanyl-D-alanine; L-Cysteine; D-Alanine; L-Glutamine; Glycine; L-Serine; L-Threonine; L-Arginine; AMP; Cys-Gly; Maltose; D Arabinose; Fe3+; Arbutin; L-Lysine; Ornithine; L-Aspartate; L-Phenylalanine; Potassium; L-Proline; Cellobiose; Methanol; Alpha Methyl D glucoside; Beta Methylglucoside; Calcium; 1,5-Diaminopentane; Cellulose (n=6 repeating units); Chorismate; L-Citrulline; Magnesium; Mn2+; Co2+; Zinc; Succinate; CO2; Cu2+; O2; L-Glutamate; Decanoate (n-C10:0); 2-Dehydro-3-deoxy-D-gluconate; Deoxyribose; D-Serine; D-Galacturonate; Ethanolamine; Fe2+; D-Fructose; D-Fructuronate; Sn-Glycero-3-phosphoethanolamine; D-Galactose; Galactitol; D-Glucosamine; D-Glucuronate; Glycine betaine; Hydrogen sulfide; L-Histidine; 4-Hydroxyphenylacetate; Hydroquinone; Hexanoate (n-C6:0); L-Isoleucine; Indole; Myo-Inositol; Lactose; Maltopentaose; D-Mannose 1-phosphate; D-Mannose; Two linked disacharide pentapeptide murein units (uncrosslinked, middle of chain); Two disacharide linked murein units, pentapeptide crosslinked tetrapeptide (A2pm->D-ala) (middle of chain); Two disacharide linked murein units, pentapeptide corsslinked tripeptide (A2pm->A2pm) (middle of chain); Three linked disacharide pentapeptide murein units (uncrosslinked, middle of chain); Three disacharide linked murein units (pentapeptide crosslinked tetrapeptide (A2pm->D-ala) tetrapeptide corsslinked tetrapeptide (A2pm->D-ala)) (middle of chain); Two disacharide linked murein units, tetrapeptide corsslinked tetrapeptide (A2pm->D-ala) (middle of chain); Three disacharide linked murein units (tetrapeptide crosslinked tetrapeptide (A2pm->D-ala) & tetrapeptide corsslinked tetrapeptide (A2pm->D-ala)) (middle of chain); Two linked disacharide pentapeptide and tetrapeptide murein units (uncrosslinked, middle of chain); Two linked disacharide tetrapeptide murein units (uncrosslinked, middle of chain); Two linked disacharide tetrapeptide and tripeptide murein units (uncrosslinked, middle of chain); Two linked disacharide pentapeptide and tripeptide murein units (uncrosslinked, middle of chain); Melibiose; L-Methionine; D-Mannitol; Molybdate; Undecaprenyl-diphospho-N-acetylmuramoyl-(N-acetylglucosamine)-L-ala-D-glu-meso-2,6-diaminopimeloyl-D-ala-D-ala; Undecaprenyl diphosphate; Nicotinate; Nitrite; Undecaprenyl diphosphate galactose-rhamnose-mannose-abequose-acetyl; Phthiocerol dimycocerosate A (Mtb); (R)-Pantothenate; Propanal; Sulfate; Urate; L-Tyrosine; L-Valine; D-Ribose; Salicin; D-Sorbitol; Shikimate; Sulfite; Sulfur; Sucrose; L-tartrate; Trehalose; Thiosulfate; Tetradecenoate (n-C14:1); Undecaprenyl phosphate; Xanthine; D-Xylose.

Boundary reactions, cytosol, leaves the system: 4-Hydroxy-benzyl alcohol; 5'-deoxyribose; Molybdate.